AGORA2 Enterococcus faecium EnGen0319: Glutathione metabolism
Organism: Enterococcus faecium EnGen0319
8 reactions and 12 genes.

reaction | equation | compartment | EC | gene rule | PMID
Alanyl Aminopeptidase (Cys-Gly) | L-cysteinylglycine + H2O → L-cysteine + Glycine | cytosol | 3.4.11.1, 3.4.11.2, 3.4.11.23, 3.4.13.-, 3.4.13.18 | UKK_RS08190 or UKK_RS07665 or UKK_RS11605 | -
Gamma-Glutamylcysteine Synthetase | ATP + L-cysteine + L-glutamate → ADP + gamma-L-Glutamyl-L-cysteine + H+ + phosphate | cytosol | 6.3.2.2 | UKK_RS04570 | -
Glutathione Synthetase | ATP + gamma-L-Glutamyl-L-cysteine + Glycine → ADP + Reduced glutathione + H+ + phosphate | cytosol | 6.3.2.3 | UKK_RS04570 | -
glutathione:NADP+ oxidoreductase (CoA-acylating) | CoA + Reduced glutathione + NADP+ ⇌ CoA-glutathione + NADPH | cytosol | - | E6A31_RS09565 [WP_002287759.1] or UKK_RS05885 or E6A31_RS01620 [WP_002294648.1] or UKK_RS13845 | -
Glutathione: 15-HPETE oxidoreductase | 15(S)-HPETE(1-) + 2 Reduced glutathione ⇌ Oxidized glutathione + H2O + (15S)-15-Hydroxy-5,8,11-cis-13-trans-eicosatetraenoate | cytosol | - | E6A31_RS02015 [WP_002289440.1] | -
glutathione disulfide reductase | 2 Reduced glutathione + NADP+ ⇌ Oxidized glutathione + H+ + NADPH | cytosol | 1.8.1.7 | UKK_RS12585 or E6A31_RS05395 [WP_002289757.1] | -
Glutathione Peroxidase | 2 Reduced glutathione + Hydrogen peroxide → Oxidized glutathione + 2 H2O | cytosol | 1.11.1.9 | E6A31_RS02015 [WP_002289440.1] or E6A31_RS02015 [WP_002289440.1] | -
trypanothione:hydroperoxide oxidoreductase | N1,N8-Bis(glutathionyl)spermidine + Hydroperoxide ⇌ H2O + ROH + Trypanothione disulfide | cytosol | - | ahpC [WP_002288178.1] | -